Transport, Outer Membrane in an organism or community that the file does not name
Subsystem of SRR9206123.asm1 (Gibbons-Lab/2021_microbiome_course_data), a genome-scale metabolic model of an organism or community that the file does not name. It holds 23 reactions and 7 genes.
The model file names no subsystems; reactions are grouped by the subsystem or pathway that their identifiers have in BiGG, VMH, KEGG or MetaCyc, so a group may be only a fragment of its pathway.

1. 1,4-alpha-D-glucan transport via diffusion (extracellular to periplasm) irreversible, EC 2.4.1.161
   1,4-alpha-D-glucan [extracellular space] => 1,4-alpha-D-glucan [periplasm]

2. Ampicilin transport  extracellular
   Ampicillin [extracellular space] <=> Ampicillin [periplasm]

3. L Carnosine transport via diffusion  extracellular to periplasm
   L-Carnosine [extracellular space] <=> L-Carnosine [periplasm]

4. Chloramphenicol transport via TolC system
   Chloramphenicol [periplasm] + H+ [periplasm] => Chloramphenicol [extracellular space] + H+ [cytosol]
   Genes: k141_46_493 or (k141_46_71 and k141_47_47) or (k141_46_71 and k141_47_45 and k141_59_120)

5. Deoxyadenosine transport via diffusion (extracellular to periplasm)
   Deoxyadenosine [extracellular space] <=> Deoxyadenosine [periplasm]

6. Deoxycytidine transport via diffusion (extracellular to periplasm)
   Deoxycytidine [extracellular space] <=> Deoxycytidine [periplasm]

7. Doxorubicin transport via TolC system
   Doxorubicin [periplasm] + H+ [periplasm] => Doxorubicin [extracellular space] + H+ [cytosol]
   Genes: k141_46_71 and k141_47_47

8. Deoxyuridine transport via diffusion (extracellular to periplasm)
   Deoxyuridine [extracellular space] <=> Deoxyuridine [periplasm]

9. Ferric-dicitrate transport via ton system (extracellular)
   Fe(III)dicitrate [extracellular space] + H+ [periplasm] => Fe(III)dicitrate [periplasm] + H+ [cytosol]
   Genes: k141_45_131

10. Fe-enterobactin transport via ton system (extracellular)
   Fe-enterobactin [extracellular space] + H+ [periplasm] => Fe-enterobactin [periplasm] + H+ [cytosol]
   Genes: k141_45_131

11. Fusidic acid transport via TolC system
   Fusidic acid [periplasm] + H+ [periplasm] => Fusidic acid [extracellular space] + H+ [cytosol]
   Genes: k141_46_71 and k141_47_47

12. Inosine transport via diffusion (extracellular to periplasm)
   Inosine [extracellular space] <=> Inosine [periplasm]

13. M xylene  outer membrane porin transport
   M-Xylene [extracellular space] <=> M-Xylene [periplasm]

14. Heme ton dependend transport system  extracellular to periplasm
   H+ [periplasm] + Protoheme [extracellular space] => H+ [cytosol] + Protoheme [periplasm]
   Genes: k141_46_399

15. Pentanoate transport via diffusion (extracellular to periplasm)
   Pentanoate [extracellular space] <=> Pentanoate [periplasm]

16. P xylene  outer membrane porin transport
   P-methyltoluene [extracellular space] <=> P-methyltoluene [periplasm]

17. R 3 Hydroxy acid transport diffusion C50  extracellular to periplasm
   3 Hydroxypentanoic acid [periplasm] <=> 3 Hydroxypentanoic acid [extracellular space]

18. Salmochelin S4 Fe III transport via ton system extracellular
   H+ [periplasm] + Salmochelin-S4-Fe-III [extracellular space] => H+ [cytosol] + Salmochelin-S4-Fe-III [periplasm]
   Genes: k141_46_399

19. Trinitrotoluene transport via diffusion  extracellular to periplasm  irreversible
   2 4 6 Trinitrotoluene [extracellular space] => 2 4 6 Trinitrotoluene [periplasm]

20. Toluene  outer membrane porin transport
   Toluene [extracellular space] <=> Toluene [periplasm]

21. Tetracycline transport via TolC system
   H+ [periplasm] + Tetracycline [periplasm] => H+ [cytosol] + Tetracycline [extracellular space]
   Genes: k141_46_493 or (k141_46_71 and k141_47_47) or (k141_46_71 and k141_47_45 and k141_59_120)

22. Novobiocin transport via diffusion (extracellular to periplasm)
   Novobiocin [extracellular space] <=> Novobiocin [periplasm]
   Genes: none (spontaneous)

23. Novobiocin transport via TolC system
   H+ [periplasm] + Novobiocin [periplasm] => H+ [cytosol] + Novobiocin [extracellular space]
   Genes: k141_46_71 and k141_47_47